# One carbon pool by folate - Streptococcus pneumoniae Taiwan19F-14 (serotype 19F)
KEGG pathway snt00670
Organism: Streptococcus pneumoniae Taiwan19F-14 (serotype 19F) (Prokaryotes > Bacteria > Bacilli > Streptococcus)
The steps and any description are KEGG's general ones. This genome's genes are matched to them by orthology.
Class: Metabolism > Metabolism of cofactors and vitamins

[C1-unit interconversion, prokaryotes (module M00140, complete in this genome)]
(1) Tetrahydrofolate <=> 5,10-Methylenetetrahydrofolate. 5,10-Methylenetetrahydrofolate + Glycine + H2O <=> Tetrahydrofolate + L-Serine (R00945, EC 2.1.2.1). Catalysed by glycine hydroxymethyltransferase: glyA (SPT_1076).
(2) 5,10-Methylenetetrahydrofolate <=> 5,10-Methenyltetrahydrofolate. 5,10-Methylenetetrahydrofolate + NADP+ <=> 5,10-Methenyltetrahydrofolate + NADPH (R01220, EC 1.5.1.5). Catalysed by methylenetetrahydrofolate dehydrogenase (NADP+) / methenyltetrahydrofolate cyclohydrolase: SPT_1376.
(3) 5,10-Methenyltetrahydrofolate <=> 10-Formyltetrahydrofolate. 5,10-Methenyltetrahydrofolate + H2O <=> 10-Formyltetrahydrofolate + H+ (R01655, EC 3.5.4.9). Catalysed by methylenetetrahydrofolate dehydrogenase (NADP+) / methenyltetrahydrofolate cyclohydrolase: SPT_1376.
(4) 10-Formyltetrahydrofolate <=> Tetrahydrofolate. Tetrahydrofolate + Formate + ATP <=> ADP + Orthophosphate + 10-Formyltetrahydrofolate (R00943, EC 6.3.4.3). Catalysed by formate--tetrahydrofolate ligase: fhs (SPT_0999).

[Further reactions]
  L-Methionine => S-Adenosyl-L-methionine. Orthophosphate + Diphosphate + S-Adenosyl-L-methionine <=> ATP + L-Methionine + H2O (R00177, EC 2.5.1.6). Catalysed by S-adenosylmethionine synthetase: metK (SPT_0775).
  5,10-Methylenetetrahydrofolate <=> Dihydrofolate. dUMP + 5,10-Methylenetetrahydrofolate <=> Dihydrofolate + dTMP (R02101, EC 2.1.1.45). Catalysed by thymidylate synthase: thyA (SPT_0693).
  Dihydrofolate <=> Tetrahydrofolate. Tetrahydrofolate + NAD+ <=> Dihydrofolate + NADH + H+ (R00936, EC 1.5.1.3). Catalysed by dihydrofolate reductase: folA (SPT_1511).
  Dihydrofolate <=> Tetrahydrofolate. Tetrahydrofolate + NADP+ <=> Dihydrofolate + NADPH + H+ (R00939, EC 1.5.1.3). Catalysed by dihydrofolate reductase: folA.
  5,10-Methylenetetrahydrofolate => 5-Methyltetrahydrofolate. 5-Methyltetrahydrofolate + NAD+ <=> 5,10-Methylenetetrahydrofolate + NADH + H+ (R07168, EC 1.5.1.54). Catalysed by methylenetetrahydrofolate reductase (NADH): metF (SPT_0616).
  Folinic acid => 5,10-Methenyltetrahydrofolate. ATP + Folinic acid + H+ <=> ADP + Orthophosphate + 5,10-Methenyltetrahydrofolate (R02301, EC 6.3.3.2). Catalysed by 5-formyltetrahydrofolate cyclo-ligase: SPT_2104.
  5,10-Methenyltetrahydrofolate => Tetrahydrofolate. 5'-Phosphoribosylglycinamide + 5,10-Methenyltetrahydrofolate + H2O <=> 5'-Phosphoribosyl-N-formylglycinamide + Tetrahydrofolate (R04326, EC 2.1.2.2). Catalysed by phosphoribosylglycinamide formyltransferase 1: purN (SPT_0087).
  10-Formyltetrahydrofolate <=> Tetrahydrofolate. 10-Formyltetrahydrofolate + 5'-Phosphoribosylglycinamide <=> Tetrahydrofolate + 5'-Phosphoribosyl-N-formylglycinamide (R04325, EC 2.1.2.2). Catalysed by phosphoribosylglycinamide formyltransferase 1: purN.
  10-Formyltetrahydrofolate <=> Tetrahydrofolate. 10-Formyltetrahydrofolate + 1-(5'-Phosphoribosyl)-5-amino-4-imidazolecarboxamide <=> Tetrahydrofolate + 1-(5'-Phosphoribosyl)-5-formamido-4-imidazolecarboxamide (R04560, EC 2.1.2.3). Catalysed by phosphoribosylaminoimidazolecarboxamide formyltransferase / IMP cyclohydrolase: purH (SPT_0089).
  Folate => Tetrahydrofolate. Tetrahydrofolate + 2 NAD+ <=> Folate + 2 NADH + 2 H+ (R00937, EC 1.5.1.3). Catalysed by dihydrofolate reductase: folA.
  Folate => Tetrahydrofolate. Tetrahydrofolate + 2 NADP+ <=> Folate + 2 NADPH + 2 H+ (R00940, EC 1.5.1.3). Catalysed by dihydrofolate reductase: folA.
  Folate <=> Dihydrofolate. Dihydrofolate + NAD+ <=> Folate + NADH + H+ (R02235, EC 1.5.1.3). Catalysed by dihydrofolate reductase: folA.
  Folate <=> Dihydrofolate. Dihydrofolate + NADP+ <=> Folate + NADPH + H+ (R02236, EC 1.5.1.3). Catalysed by dihydrofolate reductase: folA.

[Other genes on the map]
  lpdA (SPT_1187): dihydrolipoyl dehydrogenase [K00382; EC 1.8.1.4]

[Modules complete in this genome]
  C1-unit interconversion, prokaryotes (M00140)
